Fatty acid synthesis in Anaerotruncus colihominis DSM 17241
Subsystem of AGORA2 Anaerotruncus colihominis DSM 17241, a genome-scale metabolic model of Anaerotruncus colihominis DSM 17241, version 2.01. It holds 100 reactions and 12 genes.

- proton + Malonyl-[acyl-carrier protein] + Octanoyl-ACP (n-C8:0ACP) => 3-Oxodecanoyl-[acyl-carrier protein] + acyl carrier protein + Carbon dioxide in the cytosol. 3-oxoacyl-[acyl-carrier-protein] synthase (n-C10:0) (EC 2.3.1.41), encoded by 445972.6.peg.273 and 445972.6.peg.279 and 445972.6.peg.283. MetaNetX MNXR81380.
- 3-Oxodecanoyl-[acyl-carrier protein] + proton + Nicotinamide adenine dinucleotide phosphate - reduced <=> (R)-3-Hydroxydecanoyl-[acyl-carrier protein] + Nicotinamide adenine dinucleotide phosphate in the cytosol. 3-oxoacyl-[acyl-carrier-protein] reductase (n-C10:0) (EC 1.1.1.100), encoded by (445972.6.peg.280 and 445972.6.peg.615) or 445972.6.peg.2953 or 445972.6.peg.3203. MetaNetX MNXR68183.
- (R)-3-Hydroxydecanoyl-[acyl-carrier protein] => Water + trans-Dec-2-enoyl-[acyl-carrier protein] in the cytosol. 3-hydroxyacyl-[acyl-carrier-protein] dehydratase (n-C10:0) (EC 4.2.1.59), encoded by 445972.6.peg.278. MetaNetX MNXR68167.
- 10-methyl-undecanoyl-ACP + proton + Malonyl-[acyl-carrier protein] => 12-methyl-3-oxo-tridecanoyl-ACP + acyl carrier protein + Carbon dioxide in the cytosol. 10-methyl-undecanoyl-ACPmalonyl-[acyl-carrier-protein] C-acyltransferase (decarboxylating) (EC 2.3.1.41), encoded by 445972.6.peg.273 and 445972.6.peg.279 and 445972.6.peg.283. MetaNetX MNXR47572.
- 12-methyl-3-oxo-tridecanoyl-ACP + proton + Nicotinamide adenine dinucleotide phosphate - reduced <=> 12-methyl-3-hydroxy-tridecanoyl-ACP + Nicotinamide adenine dinucleotide phosphate in the cytosol. 12-methyl-3-oxo-tridecanoyl-ACPNADP+ oxidoreductase (EC 1.1.1.100), encoded by (445972.6.peg.280 and 445972.6.peg.615) or 445972.6.peg.2953 or 445972.6.peg.3203. MetaNetX MNXR27700.
- 12-methyl-3-hydroxy-tridecanoyl-ACP => 12-methyl-trans-tridec-2-enoyl-ACP + Water in the cytosol. 12-methyl-3-hydroxy-tridecanoyl-ACP hydro-lyase (EC 4.2.1.59), encoded by 445972.6.peg.278. MetaNetX MNXR27701.
- 10-methyl-dodecanoyl-ACP + proton + Malonyl-[acyl-carrier protein] => 12-methyl-3-oxo-tetra-decanoyl-ACP + acyl carrier protein + Carbon dioxide in the cytosol. 10-methyl-dodecanoyl-ACPmalonyl-[acyl-carrier-protein] C-acyltransferase (decarboxylating) (EC 2.3.1.41), encoded by 445972.6.peg.273 and 445972.6.peg.279 and 445972.6.peg.283. MetaNetX MNXR47558.
- 12-methyl-3-oxo-tetra-decanoyl-ACP + proton + Nicotinamide adenine dinucleotide phosphate - reduced <=> 12-methyl-3-hydroxy-tetra-decanoyl-ACP + Nicotinamide adenine dinucleotide phosphate in the cytosol. 12-methyl-3-oxo-tetra-decanoyl-ACPNADP+ oxidoreductase (EC 1.1.1.100), encoded by (445972.6.peg.280 and 445972.6.peg.615) or 445972.6.peg.2953 or 445972.6.peg.3203. MetaNetX MNXR27650.
- 12-methyl-3-hydroxy-tetra-decanoyl-ACP => 12-methyl-trans-tetra-dec-2-enoyl-ACP + Water in the cytosol. 12-methyl-3-hydroxy-tetra-decanoyl-ACP hydro-lyase (EC 4.2.1.59), encoded by 445972.6.peg.278. MetaNetX MNXR27651.
- 11-methyl-dodecanoyl-ACP + proton + Malonyl-[acyl-carrier protein] => 13-methyl-3-oxo-tetra-decanoyl-ACP + acyl carrier protein + Carbon dioxide in the cytosol. 11-methyl-dodecanoyl-ACPmalonyl-[acyl-carrier-protein] C-acyltransferase (decarboxylating) (EC 2.3.1.41), encoded by 445972.6.peg.273 and 445972.6.peg.279 and 445972.6.peg.283. MetaNetX MNXR47565.
- 13-methyl-3-oxo-tetra-decanoyl-ACP + proton + Nicotinamide adenine dinucleotide phosphate - reduced <=> 13-methyl-3-hydroxy-tetra-decanoyl-ACP + Nicotinamide adenine dinucleotide phosphate in the cytosol. 13-methyl-3-oxo-tetra-decanoyl-ACPNADP+ oxidoreductase (EC 1.1.1.100), encoded by (445972.6.peg.280 and 445972.6.peg.615) or 445972.6.peg.2953 or 445972.6.peg.3203. MetaNetX MNXR27675.
- 13-methyl-3-hydroxy-tetra-decanoyl-ACP => 13-methyl-trans-tetra-dec-2-enoyl-ACP + Water in the cytosol. 13-methyl-3-hydroxy-tetra-decanoyl-ACP hydro-lyase (EC 4.2.1.59), encoded by 445972.6.peg.278. MetaNetX MNXR27676.
- Decanoyl-ACP (n-C10:0ACP) + proton + Malonyl-[acyl-carrier protein] => 3-Oxododecanoyl-[acyl-carrier protein] + acyl carrier protein + Carbon dioxide in the cytosol. 3-oxoacyl-[acyl-carrier-protein] synthase (n-C12:0) (EC 2.3.1.41), encoded by 445972.6.peg.273 and 445972.6.peg.279 and 445972.6.peg.283. MetaNetX MNXR81381.
- 3-Oxododecanoyl-[acyl-carrier protein] + proton + Nicotinamide adenine dinucleotide phosphate - reduced <=> (R)-3-Hydroxydodecanoyl-[acyl-carrier protein] + Nicotinamide adenine dinucleotide phosphate in the cytosol. 3-oxoacyl-[acyl-carrier-protein] reductase (n-C12:0) (EC 1.1.1.100), encoded by (445972.6.peg.280 and 445972.6.peg.615) or 445972.6.peg.2953 or 445972.6.peg.3203. MetaNetX MNXR68184.
- (R)-3-Hydroxydodecanoyl-[acyl-carrier protein] => Water + trans-Dodec-2-enoyl-[acyl-carrier protein] in the cytosol. 3-hydroxyacyl-[acyl-carrier-protein] dehydratase (n-C12:0) (EC 4.2.1.59), encoded by 445972.6.peg.278. MetaNetX MNXR68168.
- 12-methyl-tridecanoyl-ACP + proton + Malonyl-[acyl-carrier protein] => 14-methyl-3-oxo-pentadecanoyl-ACP + acyl carrier protein + Carbon dioxide in the cytosol. 12-methyl-tridecanoyl-ACPmalonyl-[acyl-carrier-protein] C-acyltransferase (decarboxylating) (EC 2.3.1.41), encoded by 445972.6.peg.273 and 445972.6.peg.279 and 445972.6.peg.283. MetaNetX MNXR47573.
- 14-methyl-3-oxo-pentadecanoyl-ACP + proton + Nicotinamide adenine dinucleotide phosphate - reduced <=> 14-methyl-3-hydroxy-pentadecanoyl-ACP + Nicotinamide adenine dinucleotide phosphate in the cytosol. 14-methyl-3-oxo-pentadecanoyl-ACPNADP+ oxidoreductase (EC 1.1.1.100), encoded by (445972.6.peg.280 and 445972.6.peg.615) or 445972.6.peg.2953 or 445972.6.peg.3203. MetaNetX MNXR27704.
- 14-methyl-3-hydroxy-pentadecanoyl-ACP => 14-methyl-trans-pentadec-2-enoyl-ACP + Water in the cytosol. 14-methyl-3-hydroxy-pentadecanoyl-ACP hydro-lyase (EC 4.2.1.59), encoded by 445972.6.peg.278. MetaNetX MNXR27705.
- 12-methyl-tetra-decanoyl-ACP + proton + Malonyl-[acyl-carrier protein] => 14-methyl-3-oxo-hexa-decanoyl-ACP + acyl carrier protein + Carbon dioxide in the cytosol. 12-methyl-tetra-decanoyl-ACPmalonyl-[acyl-carrier-protein] C-acyltransferase (decarboxylating) (EC 2.3.1.41), encoded by 445972.6.peg.273 and 445972.6.peg.279 and 445972.6.peg.283. MetaNetX MNXR47559.
- 14-methyl-3-oxo-hexa-decanoyl-ACP + proton + Nicotinamide adenine dinucleotide phosphate - reduced <=> 14-methyl-3-hydroxy-hexa-decanoyl-ACP + Nicotinamide adenine dinucleotide phosphate in the cytosol. 14-methyl-3-oxo-hexa-decanoyl-ACPNADP+ oxidoreductase (EC 1.1.1.100), encoded by (445972.6.peg.280 and 445972.6.peg.615) or 445972.6.peg.2953 or 445972.6.peg.3203. MetaNetX MNXR27654.
- 14-methyl-3-hydroxy-hexa-decanoyl-ACP => 14-methyl-trans-hexa-dec-2-enoyl-ACP + Water in the cytosol. 14-methyl-3-hydroxy-hexa-decanoyl-ACP hydro-lyase (EC 4.2.1.59), encoded by 445972.6.peg.278. MetaNetX MNXR27655.
- 13-methyl-tetra-decanoyl-ACP + proton + Malonyl-[acyl-carrier protein] => 15-methyl-3-oxo-hexa-decanoyl-ACP + acyl carrier protein + Carbon dioxide in the cytosol. 13-methyl-tetra-decanoyl-ACPmalonyl-[acyl-carrier-protein] C-acyltransferase (decarboxylating) (EC 2.3.1.41), encoded by 445972.6.peg.273 and 445972.6.peg.279 and 445972.6.peg.283. MetaNetX MNXR47566.
- 15-methyl-3-oxo-hexa-decanoyl-ACP + proton + Nicotinamide adenine dinucleotide phosphate - reduced <=> 15-methyl-3-hydroxy-hexa-decanoyl-ACP + Nicotinamide adenine dinucleotide phosphate in the cytosol. 15-methyl-3-oxo-hexa-decanoyl-ACPNADP+ oxidoreductase (EC 1.1.1.100), encoded by (445972.6.peg.280 and 445972.6.peg.615) or 445972.6.peg.2953 or 445972.6.peg.3203. MetaNetX MNXR27679.
- 15-methyl-3-hydroxy-hexa-decanoyl-ACP => 15-methyl-trans-hexa-dec-2-enoyl-ACP + Water in the cytosol. 15-methyl-3-hydroxy-hexa-decanoyl-ACP hydro-lyase (EC 4.2.1.59), encoded by 445972.6.peg.278. MetaNetX MNXR27680.
- Dodecanoyl-ACP (n-C12:0ACP) + proton + Malonyl-[acyl-carrier protein] => 3-Oxotetradecanoyl-[acyl-carrier protein] + acyl carrier protein + Carbon dioxide in the cytosol. 3-oxoacyl-[acyl-carrier-protein] synthase (n-C14:0) (EC 2.3.1.41), encoded by 445972.6.peg.273 and 445972.6.peg.279 and 445972.6.peg.283. MetaNetX MNXR81382.
- 3-Oxotetradecanoyl-[acyl-carrier protein] + proton + Nicotinamide adenine dinucleotide phosphate - reduced <=> (R)-3-Hydroxytetradecanoyl-[acyl-carrier protein] + Nicotinamide adenine dinucleotide phosphate in the cytosol. 3-oxoacyl-[acyl-carrier-protein] reductase (n-C14:0) (EC 1.1.1.100), encoded by (445972.6.peg.280 and 445972.6.peg.615) or 445972.6.peg.2953 or 445972.6.peg.3203. MetaNetX MNXR68185.
- (R)-3-Hydroxytetradecanoyl-[acyl-carrier protein] => Water + trans-Tetradec-2-enoyl-[acyl-carrier protein] in the cytosol. 3-hydroxyacyl-[acyl-carrier-protein] dehydratase (n-C14:0) (EC 4.2.1.59), encoded by 445972.6.peg.278. MetaNetX MNXR68170.
- proton + Malonyl-[acyl-carrier protein] + Myristoyl-ACP (n-C14:0ACP) => 3-Oxohexadecanoyl-[acyl-carrier protein] + acyl carrier protein + Carbon dioxide in the cytosol. 3-oxoacyl-[acyl-carrier-protein] synthase (n-C16:0) (EC 2.3.1.41), encoded by 445972.6.peg.273 and 445972.6.peg.279 and 445972.6.peg.283. MetaNetX MNXR81383.
- 3-Oxohexadecanoyl-[acyl-carrier protein] + proton + Nicotinamide adenine dinucleotide phosphate - reduced <=> R-3-hydroxypalmitoyl-[acyl-carrier protein] + Nicotinamide adenine dinucleotide phosphate in the cytosol. 3-oxoacyl-[acyl-carrier-protein] reductase (n-C16:0) (EC 1.1.1.100), encoded by (445972.6.peg.280 and 445972.6.peg.615) or 445972.6.peg.2953 or 445972.6.peg.3203. MetaNetX MNXR68186.
- R-3-hydroxypalmitoyl-[acyl-carrier protein] => Water + trans-Hexadec-2-enoyl-[acyl-carrier protein] in the cytosol. 3-hydroxyacyl-[acyl-carrier-protein] dehydratase (n-C16:0) (EC 4.2.1.59), encoded by 445972.6.peg.278. MetaNetX MNXR68172.
- proton + Malonyl-[acyl-carrier protein] + Palmitoyl-ACP (n-C16:0ACP) => 3-Oxooctadecanoyl-[acyl-carrier protein] + acyl carrier protein + Carbon dioxide in the cytosol. 3-oxoacyl-[acyl-carrier-protein] synthase (n-C18:0) (EC 2.3.1.41), encoded by 445972.6.peg.273 and 445972.6.peg.279 and 445972.6.peg.283. MetaNetX MNXR79893.
- 3-Oxooctadecanoyl-[acyl-carrier protein] + proton + Nicotinamide adenine dinucleotide phosphate - reduced <=> (R)-3-Hydroxyoctadecanoyl-[acyl-carrier protein] + Nicotinamide adenine dinucleotide phosphate in the cytosol. 3-oxoacyl-[acyl-carrier-protein] reductase (n-C18:0) (EC 1.1.1.100), encoded by (445972.6.peg.280 and 445972.6.peg.615) or 445972.6.peg.2953 or 445972.6.peg.3203. MetaNetX MNXR27735.
- (R)-3-Hydroxyoctadecanoyl-[acyl-carrier protein] => Water + trans-octadec-2-enoyl-[acyl-carrier protein] in the cytosol. 3-hydroxyacyl-[acyl-carrier-protein] dehydratase (n-C18:0) (EC 4.2.1.59), encoded by 445972.6.peg.278. MetaNetX MNXR27736.
- 2-methylpropionyl-ACP,isobutyryl-ACP + proton + Malonyl-[acyl-carrier protein] => 4-methyl-3-oxo-pentanoyl-ACP + acyl carrier protein + Carbon dioxide in the cytosol. 2-methylpropionyl-ACPmalonyl-[acyl-carrier-protein] C-acyltransferase (decarboxylating) (EC 2.3.1.41), encoded by 445972.6.peg.273 and 445972.6.peg.279 and 445972.6.peg.283. MetaNetX MNXR47568.
- 4-methyl-3-oxo-pentanoyl-ACP + proton + Nicotinamide adenine dinucleotide phosphate - reduced <=> 4-methyl-3-hydroxy-pentanoyl-ACP + Nicotinamide adenine dinucleotide phosphate in the cytosol. 4-methyl-3-oxo-pentanoyl-ACPNADP+ oxidoreductase (EC 1.1.1.100), encoded by (445972.6.peg.280 and 445972.6.peg.615) or 445972.6.peg.2953 or 445972.6.peg.3203. MetaNetX MNXR27684.
- 4-methyl-3-hydroxy-pentanoyl-ACP => 4-methyl-trans-pent-2-enoyl-ACP + Water in the cytosol. 4-methyl-3-hydroxy-pentanoyl-ACP hydro-lyase (EC 4.2.1.59), encoded by 445972.6.peg.278. MetaNetX MNXR27685.
- 3-methylbutanoyl-ACP,isovaleryl-ACP + proton + Malonyl-[acyl-carrier protein] => 5-methyl-3-oxo-hexanoyl-ACP + acyl carrier protein + Carbon dioxide in the cytosol. 3-methylbutanoyl-ACPmalonyl-[acyl-carrier-protein] C-acyltransferase (decarboxylating) (EC 2.3.1.41), encoded by 445972.6.peg.273 and 445972.6.peg.279 and 445972.6.peg.283. MetaNetX MNXR47561.
- 5-methyl-3-oxo-hexanoyl-ACP + proton + Nicotinamide adenine dinucleotide phosphate - reduced <=> 5-methyl-3-hydroxy-hexanoyl-ACP + Nicotinamide adenine dinucleotide phosphate in the cytosol. 5-methyl-3-oxo-hexanoyl-ACPNADP+ oxidoreductase (EC 1.1.1.100), encoded by (445972.6.peg.280 and 445972.6.peg.615) or 445972.6.peg.2953 or 445972.6.peg.3203. MetaNetX MNXR27659.
- 5-methyl-3-hydroxy-hexanoyl-ACP => 5-methyl-trans-hex-2-enoyl-ACP + Water in the cytosol. 5-methyl-3-hydroxy-hexanoyl-ACP hydro-lyase (EC 4.2.1.59), encoded by 445972.6.peg.278. MetaNetX MNXR27660.
- 2-methylbutanoyl-ACP,2-methylbutyryl-ACP + proton + Malonyl-[acyl-carrier protein] => 4-methyl-3-oxo-hexanoyl-ACP + acyl carrier protein + Carbon dioxide in the cytosol. 4-methyl-3-oxo-hexanoyl-ACPmalonyl-[acyl-carrier-protein] C-acyltransferase (decarboxylating) (EC 2.3.1.41), encoded by 445972.6.peg.273 and 445972.6.peg.279 and 445972.6.peg.283. MetaNetX MNXR47554.
- 4-methyl-3-oxo-hexanoyl-ACP + proton + Nicotinamide adenine dinucleotide phosphate - reduced <=> 4-methyl-3-hydroxy-hexanoyl-ACP + Nicotinamide adenine dinucleotide phosphate in the cytosol. 4-methyl-3-oxo-hexanoyl-ACPNADP+ oxidoreductase (EC 1.1.1.100), encoded by (445972.6.peg.280 and 445972.6.peg.615) or 445972.6.peg.2953 or 445972.6.peg.3203. MetaNetX MNXR27634.
- 4-methyl-3-hydroxy-hexanoyl-ACP => 4-methyl-trans-hex-2-enoyl-ACP + Water in the cytosol. 4-methyl-3-hydroxy-hexanoyl-ACP hydro-lyase (EC 4.2.1.59), encoded by 445972.6.peg.278. MetaNetX MNXR27635.
- 4-methyl-pentanoyl-ACP + proton + Malonyl-[acyl-carrier protein] => 6-methyl-3-oxo-heptanoyl-ACP + acyl carrier protein + Carbon dioxide in the cytosol. 4-methyl-pentanoyl-ACPmalonyl-[acyl-carrier-protein] C-acyltransferase (decarboxylating) (EC 2.3.1.41), encoded by 445972.6.peg.273 and 445972.6.peg.279 and 445972.6.peg.283. MetaNetX MNXR47569.
- 6-methyl-3-oxo-heptanoyl-ACP + proton + Nicotinamide adenine dinucleotide phosphate - reduced <=> 6-methyl-3-hydroxy-heptanoyl-ACP + Nicotinamide adenine dinucleotide phosphate in the cytosol. 6-methyl-3-oxo-heptanoyl-ACPNADP+ oxidoreductase (EC 1.1.1.100), encoded by (445972.6.peg.280 and 445972.6.peg.615) or 445972.6.peg.2953 or 445972.6.peg.3203. MetaNetX MNXR27688.
- 6-methyl-3-hydroxy-heptanoyl-ACP => 6-methyl-trans-hept-2-enoyl-ACP + Water in the cytosol. 6-methyl-3-hydroxy-heptanoyl-ACP hydro-lyase (EC 4.2.1.59), encoded by 445972.6.peg.278. MetaNetX MNXR27689.
- 4-methyl-hexanoyl-ACP + proton + Malonyl-[acyl-carrier protein] => 6-methyl-3-oxo-octanoyl-ACP + acyl carrier protein + Carbon dioxide in the cytosol. 4-methyl-hexanoyl-ACPmalonyl-[acyl-carrier-protein] C-acyltransferase (decarboxylating) (EC 2.3.1.41), encoded by 445972.6.peg.273 and 445972.6.peg.279 and 445972.6.peg.283. MetaNetX MNXR47555.
- 6-methyl-3-oxo-octanoyl-ACP + proton + Nicotinamide adenine dinucleotide phosphate - reduced <=> 6-methyl-3-hydroxy-octanoyl-ACP + Nicotinamide adenine dinucleotide phosphate in the cytosol. 6-methyl-3-oxo-octanoyl-ACPNADP+ oxidoreductase (EC 1.1.1.100), encoded by (445972.6.peg.280 and 445972.6.peg.615) or 445972.6.peg.2953 or 445972.6.peg.3203. MetaNetX MNXR27638.
- 6-methyl-3-hydroxy-octanoyl-ACP => 6-methyl-trans-oct-2-enoyl-ACP + Water in the cytosol. 6-methyl-3-hydroxy-octanoyl-ACP hydro-lyase (EC 4.2.1.59), encoded by 445972.6.peg.278. MetaNetX MNXR27639.
- 5-methyl-hexanoyl-ACP + proton + Malonyl-[acyl-carrier protein] => 7-methyl-3-oxo-octanoyl-ACP + acyl carrier protein + Carbon dioxide in the cytosol. 5-methyl-hexanoyl-ACPmalonyl-[acyl-carrier-protein] C-acyltransferase (decarboxylating) (EC 2.3.1.41), encoded by 445972.6.peg.273 and 445972.6.peg.279 and 445972.6.peg.283. MetaNetX MNXR47562.
- 7-methyl-3-oxo-octanoyl-ACP + proton + Nicotinamide adenine dinucleotide phosphate - reduced <=> 7-methyl-3-hydroxy-octanoyl-ACP + Nicotinamide adenine dinucleotide phosphate in the cytosol. 7-methyl-3-oxo-octanoyl-ACPNADP+ oxidoreductase (EC 1.1.1.100), encoded by (445972.6.peg.280 and 445972.6.peg.615) or 445972.6.peg.2953 or 445972.6.peg.3203. MetaNetX MNXR27663.
- 7-methyl-3-hydroxy-octanoyl-ACP => 7-methyl-trans-oct-2-enoyl-ACP + Water in the cytosol. 7-methyl-3-hydroxy-octanoyl-ACP hydro-lyase (EC 4.2.1.59), encoded by 445972.6.peg.278. MetaNetX MNXR27664.
- Butyryl-ACP (n-C4:0ACP) + proton + Malonyl-[acyl-carrier protein] => 3-Oxohexanoyl-[acyl-carrier protein] + acyl carrier protein + Carbon dioxide in the cytosol. 3-oxoacyl-[acyl-carrier-protein] synthase (n-C6:0) (EC 2.3.1.41), encoded by 445972.6.peg.273 and 445972.6.peg.279 and 445972.6.peg.283. MetaNetX MNXR81385.
- 3-Oxohexanoyl-[acyl-carrier protein] + proton + Nicotinamide adenine dinucleotide phosphate - reduced <=> (R)-3-Hydroxyhexanoyl-[acyl-carrier protein] + Nicotinamide adenine dinucleotide phosphate in the cytosol. 3-oxoacyl-[acyl-carrier-protein] reductase (n-C6:0) (EC 1.1.1.100), encoded by (445972.6.peg.280 and 445972.6.peg.615) or 445972.6.peg.2953 or 445972.6.peg.3203. MetaNetX MNXR68190.
- (R)-3-Hydroxyhexanoyl-[acyl-carrier protein] => Water + trans-Hex-2-enoyl-[acyl-carrier protein] in the cytosol. 3-hydroxyacyl-[acyl-carrier-protein] dehydratase (n-C6:0) (EC 4.2.1.59), encoded by 445972.6.peg.278. MetaNetX MNXR68177.
- 6-methyl-heptanoyl-ACP + proton + Malonyl-[acyl-carrier protein] => 8-methyl-3-oxo-nonanoyl-ACP + acyl carrier protein + Carbon dioxide in the cytosol. 6-methyl-heptanoyl-ACPmalonyl-[acyl-carrier-protein] C-acyltransferase (decarboxylating) (EC 2.3.1.41), encoded by 445972.6.peg.273 and 445972.6.peg.279 and 445972.6.peg.283. MetaNetX MNXR47570.
- 8-methyl-3-oxo-nonanoyl-ACP + proton + Nicotinamide adenine dinucleotide phosphate - reduced <=> 8-methyl-3-hydroxy-nonanoyl-ACP + Nicotinamide adenine dinucleotide phosphate in the cytosol. 8-methyl-3-oxo-nonanoyl-ACPNADP+ oxidoreductase (EC 1.1.1.100), encoded by (445972.6.peg.280 and 445972.6.peg.615) or 445972.6.peg.2953 or 445972.6.peg.3203. MetaNetX MNXR27692.
- 8-methyl-3-hydroxy-nonanoyl-ACP => 8-methyl-trans-non-2-enoyl-ACP + Water in the cytosol. 8-methyl-3-hydroxy-nonanoyl-ACP hydro-lyase (EC 4.2.1.59), encoded by 445972.6.peg.278. MetaNetX MNXR27693.
- 6-methyl-octanoyl-ACP + proton + Malonyl-[acyl-carrier protein] => 8-methyl-3-oxo-decanoyl-ACP + acyl carrier protein + Carbon dioxide in the cytosol. 6-methyl-octanoyl-ACPmalonyl-[acyl-carrier-protein] C-acyltransferase (decarboxylating) (EC 2.3.1.41), encoded by 445972.6.peg.273 and 445972.6.peg.279 and 445972.6.peg.283. MetaNetX MNXR47556.
- 8-methyl-3-oxo-decanoyl-ACP + proton + Nicotinamide adenine dinucleotide phosphate - reduced <=> 8-methyl-3-hydroxy-decanoyl-ACP + Nicotinamide adenine dinucleotide phosphate in the cytosol. 8-methyl-3-oxo-decanoyl-ACPNADP+ oxidoreductase (EC 1.1.1.100), encoded by (445972.6.peg.280 and 445972.6.peg.615) or 445972.6.peg.2953 or 445972.6.peg.3203. MetaNetX MNXR27642.
- 8-methyl-3-hydroxy-decanoyl-ACP => 8-methyl-trans-dec-2-enoyl-ACP + Water in the cytosol. 8-methyl-3-hydroxy-decanoyl-ACP hydro-lyase (EC 4.2.1.59), encoded by 445972.6.peg.278. MetaNetX MNXR27643.
- 7-methyl-octanoyl-ACP + proton + Malonyl-[acyl-carrier protein] => 9-methyl-3-oxo-decanoyl-ACP + acyl carrier protein + Carbon dioxide in the cytosol. 7-methyl-octanoyl-ACPmalonyl-[acyl-carrier-protein] C-acyltransferase (decarboxylating) (EC 2.3.1.41), encoded by 445972.6.peg.273 and 445972.6.peg.279 and 445972.6.peg.283. MetaNetX MNXR47563.
- 9-methyl-3-oxo-decanoyl-ACP + proton + Nicotinamide adenine dinucleotide phosphate - reduced <=> 9-methyl-3-hydroxy-decanoyl-ACP + Nicotinamide adenine dinucleotide phosphate in the cytosol. 9-methyl-3-oxo-decanoyl-ACPNADP+ oxidoreductase (EC 1.1.1.100), encoded by (445972.6.peg.280 and 445972.6.peg.615) or 445972.6.peg.2953 or 445972.6.peg.3203. MetaNetX MNXR27667.
- 9-methyl-3-hydroxy-decanoyl-ACP => 9-methyl-trans-dec-2-enoyl-ACP + Water in the cytosol. 9-methyl-3-hydroxy-decanoyl-ACP hydro-lyase (EC 4.2.1.59), encoded by 445972.6.peg.278. MetaNetX MNXR27668.
- proton + Hexanoyl-ACP (n-C6:0ACP) + Malonyl-[acyl-carrier protein] => 3-Oxooctanoyl-[acyl-carrier protein] + acyl carrier protein + Carbon dioxide in the cytosol. 3-oxoacyl-[acyl-carrier-protein] synthase (n-C8:0) (EC 2.3.1.41), encoded by 445972.6.peg.273 and 445972.6.peg.279 and 445972.6.peg.283. MetaNetX MNXR81386.
- 3-Oxooctanoyl-[acyl-carrier protein] + proton + Nicotinamide adenine dinucleotide phosphate - reduced <=> (R)-3-Hydroxyoctanoyl-[acyl-carrier protein] + Nicotinamide adenine dinucleotide phosphate in the cytosol. 3-oxoacyl-[acyl-carrier-protein] reductase (n-C8:0) (EC 1.1.1.100), encoded by (445972.6.peg.280 and 445972.6.peg.615) or 445972.6.peg.2953 or 445972.6.peg.3203. MetaNetX MNXR68191.
- (R)-3-Hydroxyoctanoyl-[acyl-carrier protein] => Water + trans-Oct-2-enoyl-[acyl-carrier protein] in the cytosol. 3-hydroxyacyl-[acyl-carrier-protein] dehydratase (n-C8:0) (EC 4.2.1.59), encoded by 445972.6.peg.278. MetaNetX MNXR68178.
- 8-methyl-decanoyl-ACP + proton + Malonyl-[acyl-carrier protein] => 10-methyl-3-oxo-dodecanoyl-ACP + acyl carrier protein + Carbon dioxide in the cytosol. 8-methyl-decanoyl-ACPmalonyl-[acyl-carrier-protein] C-acyltransferase (decarboxylating) (EC 2.3.1.41), encoded by 445972.6.peg.273 and 445972.6.peg.279 and 445972.6.peg.283. MetaNetX MNXR47557.
- 10-methyl-3-oxo-dodecanoyl-ACP + proton + Nicotinamide adenine dinucleotide phosphate - reduced <=> 10-methyl-3-hydroxy-dodecanoyl-ACP + Nicotinamide adenine dinucleotide phosphate in the cytosol. 10-methyl-3-oxo-dodecanoyl-ACPNADP+ oxidoreductase (EC 1.1.1.100), encoded by (445972.6.peg.280 and 445972.6.peg.615) or 445972.6.peg.2953 or 445972.6.peg.3203. MetaNetX MNXR27646.
- 10-methyl-3-hydroxy-dodecanoyl-ACP => 10-methyl-trans-dodec-2-enoyl-ACP + Water in the cytosol. 10-methyl-3-hydroxy-dodecanoyl-ACP hydro-lyase (EC 4.2.1.59), encoded by 445972.6.peg.278. MetaNetX MNXR27647.
- 8-methyl-nonanoyl-ACP + proton + Malonyl-[acyl-carrier protein] => 10-methyl-3-oxo-undecanoyl-ACP + acyl carrier protein + Carbon dioxide in the cytosol. 8-methyl-nonanoyl-ACPmalonyl-[acyl-carrier-protein] C-acyltransferase (decarboxylating) (EC 2.3.1.41), encoded by 445972.6.peg.273 and 445972.6.peg.279 and 445972.6.peg.283. MetaNetX MNXR47571.
- 10-methyl-3-oxo-undecanoyl-ACP + proton + Nicotinamide adenine dinucleotide phosphate - reduced <=> 10-methyl-3-hydroxy-undecanoyl-ACP + Nicotinamide adenine dinucleotide phosphate in the cytosol. 10-methyl-3-oxo-undecanoyl-ACPNADP+ oxidoreductase (EC 1.1.1.100), encoded by (445972.6.peg.280 and 445972.6.peg.615) or 445972.6.peg.2953 or 445972.6.peg.3203. MetaNetX MNXR27696.
- 10-methyl-3-hydroxy-undecanoyl-ACP => 10-methyl-trans-undec-2-enoyl-ACP + Water in the cytosol. 10-methyl-3-hydroxy-undecanoyl-ACP hydro-lyase (EC 4.2.1.59), encoded by 445972.6.peg.278. MetaNetX MNXR27697.
- 9-methyl-decanoyl-ACP + proton + Malonyl-[acyl-carrier protein] => 11-methyl-3-oxo-dodecanoyl-ACP + acyl carrier protein + Carbon dioxide in the cytosol. 9-methyl-decanoyl-ACPmalonyl-[acyl-carrier-protein] C-acyltransferase (decarboxylating) (EC 2.3.1.41), encoded by 445972.6.peg.273 and 445972.6.peg.279 and 445972.6.peg.283. MetaNetX MNXR47564.
- 11-methyl-3-oxo-dodecanoyl-ACP + proton + Nicotinamide adenine dinucleotide phosphate - reduced <=> 11-methyl-3-hydroxy-dodecanoyl-ACP + Nicotinamide adenine dinucleotide phosphate in the cytosol. 11-methyl-3-oxo-dodecanoyl-ACPNADP+ oxidoreductase (EC 1.1.1.100), encoded by (445972.6.peg.280 and 445972.6.peg.615) or 445972.6.peg.2953 or 445972.6.peg.3203. MetaNetX MNXR27671.
- 11-methyl-3-hydroxy-dodecanoyl-ACP => 11-methyl-trans-dodec-2-enoyl-ACP + Water in the cytosol. 11-methyl-3-hydroxy-dodecanoyl-ACP hydro-lyase (EC 4.2.1.59), encoded by 445972.6.peg.278. MetaNetX MNXR27672.
- (R)-3-hydroxybutanoyl-CoA(4-) <=> crotonoyl-CoA(4-) + Water in the cytosol. 3-hydroxyacyl-CoA ((R)-3-hydroxybutanoyl-CoA) (EC 4.2.1.55), encoded by 445972.6.peg.3837. MetaNetX MNXR154.
- (S)-3-hydroxybutanoyl-CoA(4-) <=> crotonoyl-CoA(4-) + Water in the cytosol. 3-hydroxyacyl-CoA dehydratase (3-hydroxybutanoyl-CoA) (EC 4.2.1.17), no gene assigned. MetaNetX MNXR1863.
- ATP + Coenzyme A + tetradecanoate (n-C14:0) <=> AMP + Diphosphate + Tetradecanoyl-CoA (n-C14:0CoA) in the cytosol. fatty-acid--CoA ligase (tetradecanoate), encoded by 445972.6.peg.1241 or 445972.6.peg.3661. MetaNetX MNXR99145.
- ATP + Coenzyme A + Hexadecanoate (n-C16:0) => AMP + Palmitoyl-CoA (n-C16:0CoA) + Diphosphate in the cytosol. C160 Fatty Acid Activation (EC 6.2.1.3), encoded by 445972.6.peg.1241 or 445972.6.peg.3661.
- ATP + Coenzyme A + Hexadecenoate (n-C16:1) <=> AMP + Hexadecenoyl-CoA (n-C16:1CoA) + Diphosphate in the cytosol. Fatty-Acid- Coenzyme A Ligase (Hexadecenoate), encoded by 445972.6.peg.1241 or 445972.6.peg.3661. MetaNetX MNXR99156.
- ATP + Coenzyme A + octadecanoate (n-C18:0) => AMP + Diphosphate + Stearoyl-CoA (n-C18:0CoA) in the cytosol. C180 Fatty Acid Activation (EC 6.2.1.3), encoded by 445972.6.peg.1241 or 445972.6.peg.3661.
- ATP + Coenzyme A + octadecenoate (n-C18:1) => AMP + Octadecenoyl-CoA (n-C18:1CoA) + Diphosphate in the cytosol. C181 Fatty Acid Activation (EC 6.2.1.3), encoded by 445972.6.peg.1241 or 445972.6.peg.3661.
- ATP + Coenzyme A + Fatty acid (Anteiso-C15:0) <=> fa4coa,Anteiso-C15:0 CoA Anteisopentadecanoyl-CoA + AMP + Diphosphate in the cytosol. fatty-acid--CoA ligase (ANTEISO15) (EC 6.2.1.3), encoded by 445972.6.peg.1241 or 445972.6.peg.3661. MetaNetX MNXR27602.
- ATP + Coenzyme A + Fatty acid (Anteiso-C17:0) <=> fa12coa,Anteiso-C17:0 CoA Anteisoheptadecanoyl-CoA + AMP + Diphosphate in the cytosol. fatty-acid--CoA ligase (ANTEISO17) (EC 6.2.1.3), encoded by 445972.6.peg.1241 or 445972.6.peg.3661. MetaNetX MNXR27605.
- ATP + Coenzyme A + Fatty acid (Iso-C14:0) <=> AMP + fa1coa,Iso-C14:0 CoA Isotetradecanoyl-CoA + Diphosphate in the cytosol. fatty-acid--CoA ligase (ISO14) (EC 6.2.1.3), encoded by 445972.6.peg.1241 or 445972.6.peg.3661. MetaNetX MNXR27601.
- ATP + Coenzyme A + Fatty acid (Iso-C15:0) <=> AMP + fa3coa,Iso-C15:0 CoA Isopentadecanoyl-CoA + Diphosphate in the cytosol. fatty-acid--CoA ligase (ISO15) (EC 6.2.1.3), encoded by 445972.6.peg.1241 or 445972.6.peg.3661. MetaNetX MNXR27603.
- ATP + Coenzyme A + Fatty acid (iso-C16:0) <=> AMP + fa6coa,Iso-C16:0 CoA Isohexadecanoyl-CoA + Diphosphate in the cytosol. fatty-acid--CoA ligase (ISO16) (EC 6.2.1.3), encoded by 445972.6.peg.1241 or 445972.6.peg.3661. MetaNetX MNXR27604.
- ATP + Coenzyme A + Fatty acid (Iso-C17:0) <=> AMP + fa11coa, Iso-C17:0 CoA Isoheptadecanoyl-CoA + Diphosphate in the cytosol. fatty-acid--CoA ligase (ISO17) (EC 6.2.1.3), encoded by 445972.6.peg.1241 or 445972.6.peg.3661. MetaNetX MNXR27606.
- Acetoacetyl-CoA + proton + Nicotinamide adenine dinucleotide - reduced <=> (S)-3-hydroxybutanoyl-CoA(4-) + Nicotinamide adenine dinucleotide in the cytosol. 3-hydroxyacyl-CoA dehydrogenase (acetoacetyl-CoA) (EC 1.1.1.35), encoded by 445972.6.peg.3836. MetaNetX MNXR2899.
- 3-Oxohexanoyl-CoA + proton + Nicotinamide adenine dinucleotide - reduced <=> (S)-3-Hydroxyhexanoyl-CoA + Nicotinamide adenine dinucleotide in the cytosol. 3-hydroxyacyl-CoA dehydrogenase (3-oxohexanoyl-CoA) (EC 1.1.1.35), encoded by 445972.6.peg.3836. MetaNetX MNXR2901.
- 3-Oxooctanoyl-CoA + proton + Nicotinamide adenine dinucleotide - reduced <=> (S)-3-Hydroxyoctanoyl-CoA + Nicotinamide adenine dinucleotide in the cytosol. 3-hydroxyacyl-CoA dehydrogenase (3-oxooctanoyl-CoA) (EC 1.1.1.35), encoded by 445972.6.peg.3836. MetaNetX MNXR2902.
- 3-Oxodecanoyl-CoA + proton + Nicotinamide adenine dinucleotide - reduced <=> (S)-3-Hydroxydecanoyl-CoA + Nicotinamide adenine dinucleotide in the cytosol. 3-hydroxyacyl-CoA dehydrogenase (3-oxodecanoyl-CoA) (EC 1.1.1.35), encoded by 445972.6.peg.3836. MetaNetX MNXR2903.
- 3-Oxododecanoyl-CoA + proton + Nicotinamide adenine dinucleotide - reduced <=> (S)-3-Hydroxydodecanoyl-CoA + Nicotinamide adenine dinucleotide in the cytosol. 3-hydroxyacyl-CoA dehydrogenase (3-oxododecanoyl-CoA) (EC 1.1.1.35), encoded by 445972.6.peg.3836. MetaNetX MNXR2904.
- 3-Oxotetradecanoyl-CoA + proton + Nicotinamide adenine dinucleotide - reduced <=> (S)-3-Hydroxytetradecanoyl-CoA + Nicotinamide adenine dinucleotide in the cytosol. 3-hydroxyacyl-CoA dehydrogenase (3-oxotetradecanoyl-CoA) (EC 1.1.1.35), encoded by 445972.6.peg.3836. MetaNetX MNXR2905.
- 3-oxopalmitoyl-CoA(4-) + proton + Nicotinamide adenine dinucleotide - reduced <=> (S)-3-Hydroxyhexadecanoyl-CoA + Nicotinamide adenine dinucleotide in the cytosol. 3-hydroxyacyl-CoA dehydrogenase (3-oxohexadecanoyl-CoA) (EC 1.1.1.35), encoded by 445972.6.peg.3836. MetaNetX MNXR2906.
- (2S,3S)-3-hydroxy-2-methylbutanoyl-CoA(4-) + Nicotinamide adenine dinucleotide <=> 2-methylacetoacetyl-CoA(4-) + proton + Nicotinamide adenine dinucleotide - reduced in the cytosol. 3-hydroxyacyl-CoA dehydrogenase (2-Methylacetoacetyl-CoA) (EC 1.1.1.35), encoded by 445972.6.peg.3836. MetaNetX MNXR2909.
- (3S)-3-Hydroxyadipyl-CoA + Nicotinamide adenine dinucleotide => proton + Nicotinamide adenine dinucleotide - reduced + 3-Oxoadipyl-CoA in the cytosol. 3-hydroxyadipyl-CoA dehydrogenase (NADH) (EC 1.1.1.35), encoded by 445972.6.peg.3836. MetaNetX MNXR60328.
- Acetyl-ACP + proton + Malonyl-[acyl-carrier protein] => acyl carrier protein + Acetoacetyl-ACP + Carbon dioxide in the cytosol. beta-ketoacyl-ACP synthase (EC 2.3.1.41), encoded by 445972.6.peg.273 and 445972.6.peg.279 and 445972.6.peg.283. MetaNetX MNXR83172.
- Acetoacetyl-ACP + proton + Nicotinamide adenine dinucleotide phosphate - reduced <=> (3R)-3-Hydroxyacyl-[acyl-carrier protein] + Nicotinamide adenine dinucleotide phosphate in the cytosol. 3-oxoacyl-[acyl-carrier-protein] reductase (n-C4:0) (EC 1.1.1.100), encoded by (445972.6.peg.280 and 445972.6.peg.615) or 445972.6.peg.2953 or 445972.6.peg.3203. MetaNetX MNXR74285.
- (3R)-3-Hydroxyacyl-[acyl-carrier protein] => But-2-enoyl-[acyl-carrier protein] + Water in the cytosol. 3-hydroxyacyl-[acyl-carrier-protein] dehydratase (n-C4:0) (EC 4.2.1.59), encoded by 445972.6.peg.278. MetaNetX MNXR71008.